Transport Inner Membrane in Salmonella enterica subsp. enterica serovar Typhimurium str. LT2 (part 1 of 2)
Subsystem of salmonella_fbc (opencobra/cobrapy), a genome-scale metabolic model of Salmonella enterica subsp. enterica serovar Typhimurium str. LT2. It holds 299 reactions and 198 genes.

reaction | equation | compartment | EC | gene rule | PMID
12DGR120tipp: 1 2 diacylglycerol transport via flipping periplasm to cytoplasm n C120 | 1-2-Diacyl-sn-glycerol-didodecanoyl-n-C120 [periplasm] => 1-2-Diacyl-sn-glycerol-didodecanoyl-n-C120 [cytoplasm] | several | - | - | -
12DGR140tipp: 1 2 diacylglycerol transport via flipping periplasm to cytoplasm n C140 | 1-2-Diacyl-sn-glycerol-ditetradecanoyl-n-C140 [periplasm] => 1-2-Diacyl-sn-glycerol-ditetradecanoyl-n-C140 [cytoplasm] | several | - | - | -
12DGR141tipp: 1 2 diacylglycerol transport via flipping periplasm to cytoplasm n C141 | 1-2-Diacyl-sn-glycerol-ditetradec-7-enoyl-n-C141 [periplasm] => 1-2-Diacyl-sn-glycerol-ditetradec-7-enoyl-n-C141 [cytoplasm] | several | - | - | -
12DGR160tipp: 1 2 diacylglycerol transport via flipping periplasm to cytoplasm n C160 | 1-2-Diacyl-sn-glycerol-dihexadecanoyl-n-C160 [periplasm] => 1-2-Diacyl-sn-glycerol-dihexadecanoyl-n-C160 [cytoplasm] | several | - | - | -
12DGR161tipp: 1 2 diacylglycerol transport via flipping periplasm to cytoplasm n C161 | 1-2-Diacyl-sn-glycerol-dihexadec-9-enoyl-n-C161 [periplasm] => 1-2-Diacyl-sn-glycerol-dihexadec-9-enoyl-n-C161 [cytoplasm] | several | - | - | -
12DGR180tipp: 1 2 diacylglycerol transport via flipping periplasm to cytoplasm n C180 | 1-2-Diacyl-sn-glycerol-dioctadecanoyl-n-C180 [periplasm] => 1-2-Diacyl-sn-glycerol-dioctadecanoyl-n-C180 [cytoplasm] | several | - | - | -
12DGR181tipp: 1 2 diacylglycerol transport via flipping periplasm to cytoplasm n C181 | 1-2-Diacyl-sn-glycerol-dioctadec-11-enoyl-n-C181 [periplasm] => 1-2-Diacyl-sn-glycerol-dioctadec-11-enoyl-n-C181 [cytoplasm] | several | - | - | -
12PPDRtpp: R Propane 1 2 diol facilitated transport periplasm | R-Propane-1-2-diol [periplasm] <=> R-Propane-1-2-diol [cytoplasm] | several | - | pduF [STM2037] | -
12PPDStpp: S Propane 1 2 diol facilitated transport periplasm | S-Propane-1-2-diol [periplasm] <=> S-Propane-1-2-diol [cytoplasm] | several | - | pduF [STM2037] | -
12PPDS2tpp: S Propane 1 2 diol facilitated transport 2 periplasm | S-Propane-1-2-diol [periplasm] <=> S-Propane-1-2-diol [cytoplasm] | several | - | pduF [STM2037] | -
14GLUCANabcpp: 1 4 alpha D glucan transport via ABC system periplasm | 1-4-alpha-D-glucan [periplasm] + H2O [cytoplasm] + ATP [cytoplasm] => 1-4-alpha-D-glucan [cytoplasm] + H [cytoplasm] + ADP [cytoplasm] + Phosphate [cytoplasm] | several | - | malE [STM4229] and malF [STM4228] and malG [STM4227] and malK [STM4230] | -
23DAPPAt2pp: 2 3 diaminopropionate transport in via proton symport | H [periplasm] + 2-3-diaminopropionate [periplasm] => H [cytoplasm] + 2-3-diaminopropionate [cytoplasm] | several | - | - | -
2AGPA120tipp: 2 Acyl sn glycero 3 phosphatidate n C120 transporter via facilitated diffusion periplasm | 2-dodecanoyl-sn-glycerol-3-phosphate [periplasm] => 2-dodecanoyl-sn-glycerol-3-phosphate [cytoplasm] | several | - | ygeD [STM3009] | -
2AGPA140tipp: 2 Acyl sn glycero 3 phosphatidate n C140 transporter via facilitated diffusion periplasm | 2-tetradecanoyl-sn-glycerol-3-phosphate [periplasm] => 2-tetradecanoyl-sn-glycerol-3-phosphate [cytoplasm] | several | - | ygeD [STM3009] | -
2AGPA141tipp: 2 Acyl sn glycero 3 phosphatidate n C141 transporter via facilitated diffusion periplasm | 2-tetradec-7-enoyl-sn-glycerol-3-phosphate [periplasm] => 2-tetradec-7-enoyl-sn-glycerol-3-phosphate [cytoplasm] | several | - | ygeD [STM3009] | -
2AGPA160tipp: 2 Acyl sn glycero 3 phosphatidate n C160 transporter via facilitated diffusion periplasm | 2-hexadecanoyl-sn-glycerol-3-phosphate [periplasm] => 2-hexadecanoyl-sn-glycerol-3-phosphate [cytoplasm] | several | - | ygeD [STM3009] | -
2AGPA161tipp: 2 Acyl sn glycero 3 phosphatidate n C161 transporter via facilitated diffusion periplasm | 2-hexadec-9-enoyl-sn-glycerol-3-phosphate [periplasm] => 2-hexadec-9-enoyl-sn-glycerol-3-phosphate [cytoplasm] | several | - | ygeD [STM3009] | -
2AGPA180tipp: 2 Acyl sn glycero 3 phosphatidate n C180 transporter via facilitated diffusion periplasm | 2-octadecanoyl-sn-glycerol-3-phosphate [periplasm] => 2-octadecanoyl-sn-glycerol-3-phosphate [cytoplasm] | several | - | ygeD [STM3009] | -
2AGPA181tipp: 2 Acyl sn glycero 3 phosphatidate n C181 transporter via facilitated diffusion periplasm | 2-octadec-11-enoyl-sn-glycerol-3-phosphate [periplasm] => 2-octadec-11-enoyl-sn-glycerol-3-phosphate [cytoplasm] | several | - | ygeD [STM3009] | -
2AGPE120tipp: 2 Acyl sn glycero 3 phosphoethanolamine n C120 transporter via facilitated diffusion periplasm | 2-Acyl-sn-glycero-3-phosphoethanolamine-n-C120 [periplasm] => 2-Acyl-sn-glycero-3-phosphoethanolamine-n-C120 [cytoplasm] | several | - | ygeD [STM3009] | -
2AGPE140tipp: 2 Acyl sn glycero 3 phosphoethanolamine n C140 transporter via facilitated diffusion periplasm | 2-Acyl-sn-glycero-3-phosphoethanolamine-n-C140 [periplasm] => 2-Acyl-sn-glycero-3-phosphoethanolamine-n-C140 [cytoplasm] | several | - | ygeD [STM3009] | -
2AGPE141tipp: 2 Acyl sn glycero 3 phosphoethanolamine n C141 transporter via facilitated diffusion periplasm | 2-Acyl-sn-glycero-3-phosphoethanolamine-n-C141 [periplasm] => 2-Acyl-sn-glycero-3-phosphoethanolamine-n-C141 [cytoplasm] | several | - | ygeD [STM3009] | -
2AGPE160tipp: 2 Acyl sn glycero 3 phosphoethanolamine n C160 transporter via facilitated diffusion periplasm | 2-Acyl-sn-glycero-3-phosphoethanolamine-n-C160 [periplasm] => 2-Acyl-sn-glycero-3-phosphoethanolamine-n-C160 [cytoplasm] | several | - | ygeD [STM3009] | -
2AGPE161tipp: 2 Acyl sn glycero 3 phosphoethanolamine n C161 transporter via facilitated diffusion periplasm | 2-Acyl-sn-glycero-3-phosphoethanolamine-n-C161 [periplasm] => 2-Acyl-sn-glycero-3-phosphoethanolamine-n-C161 [cytoplasm] | several | - | ygeD [STM3009] | -
2AGPE180tipp: 2 Acyl sn glycero 3 phosphoethanolamine n C180 transporter via facilitated diffusion periplasm | 2-Acyl-sn-glycero-3-phosphoethanolamine-n-C180 [periplasm] => 2-Acyl-sn-glycero-3-phosphoethanolamine-n-C180 [cytoplasm] | several | - | ygeD [STM3009] | -
2AGPE181tipp: 2 Acyl sn glycero 3 phosphoethanolamine n C181 transporter via facilitated diffusion periplasm | 2-Acyl-sn-glycero-3-phosphoethanolamine-n-C181 [periplasm] => 2-Acyl-sn-glycero-3-phosphoethanolamine-n-C181 [cytoplasm] | several | - | ygeD [STM3009] | -
2AGPG120tipp: 2 Acyl sn glycero 3 phosphoglycerol n C120 transporter via facilitated diffusion periplasm | 2-Acyl-sn-glycero-3-phosphoglycerol-n-C120 [periplasm] => 2-Acyl-sn-glycero-3-phosphoglycerol-n-C120 [cytoplasm] | several | - | ygeD [STM3009] | -
2AGPG140tipp: 2 Acyl sn glycero 3 phosphoglycerol n C140 transporter via facilitated diffusion periplasm | 2-Acyl-sn-glycero-3-phosphoglycerol-n-C140 [periplasm] => 2-Acyl-sn-glycero-3-phosphoglycerol-n-C140 [cytoplasm] | several | - | ygeD [STM3009] | -
2AGPG141tipp: 2 Acyl sn glycero 3 phosphoglycerol n C141 transporter via facilitated diffusion periplasm | 2-Acyl-sn-glycero-3-phosphoglycerol-n-C141 [periplasm] => 2-Acyl-sn-glycero-3-phosphoglycerol-n-C141 [cytoplasm] | several | - | ygeD [STM3009] | -
2AGPG160tipp: 2 Acyl sn glycero 3 phosphoglycerol n C160 transporter via facilitated diffusion periplasm | 2-Acyl-sn-glycero-3-phosphoglycerol-n-C160 [periplasm] => 2-Acyl-sn-glycero-3-phosphoglycerol-n-C160 [cytoplasm] | several | - | ygeD [STM3009] | -
2AGPG161tipp: 2 Acyl sn glycero 3 phosphoglycerol n C161 transporter via facilitated diffusion periplasm | 2-Acyl-sn-glycero-3-phosphoglycerol-n-C161 [periplasm] => 2-Acyl-sn-glycero-3-phosphoglycerol-n-C161 [cytoplasm] | several | - | ygeD [STM3009] | -
2AGPG180tipp: 2 Acyl sn glycero 3 phosphoglycerol n C180 transporter via facilitated diffusion periplasm | 2-Acyl-sn-glycero-3-phosphoglycerol-n-C180 [periplasm] => 2-Acyl-sn-glycero-3-phosphoglycerol-n-C180 [cytoplasm] | several | - | ygeD [STM3009] | -
2AGPG181tipp: 2 Acyl sn glycero 3 phosphoglycerol n C181 transporter via facilitated diffusion periplasm | 2-Acyl-sn-glycero-3-phosphoglycerol-n-C181 [periplasm] => 2-Acyl-sn-glycero-3-phosphoglycerol-n-C181 [cytoplasm] | several | - | ygeD [STM3009] | -
5DGLCNt2rpp: 5 Dehydro D gluconate transport via proton symport reversible periplasm | 5-Dehydro-D-gluconate [periplasm] + H [periplasm] <=> H [cytoplasm] + 5-Dehydro-D-gluconate [cytoplasm] | several | - | idnT [STM4482] | -
ABUTt2pp: 4 aminobutyrate transport in via proton symport periplasm | H [periplasm] + 4-Aminobutanoate [periplasm] => H [cytoplasm] + 4-Aminobutanoate [cytoplasm] | several | - | gabP [STM2793] | -
ACALDtpp: acetaldehyde reversible transport periplasm | Acetaldehyde [periplasm] <=> Acetaldehyde [cytoplasm] | several | - | none (spontaneous) | -
ACNAMt2pp: N acetylneuraminate proton symport periplasm | H [periplasm] + N-Acetylneuraminate [periplasm] => H [cytoplasm] + N-Acetylneuraminate [cytoplasm] | several | - | nanT [STM3338] | -
ACSERtpp: O Acetyl L serine export via facilitated transport | O-Acetyl-L-serine [cytoplasm] => O-Acetyl-L-serine [periplasm] | several | - | yfiK [STM2645] or ydeD [STM1517] | -
ACt2rpp: acetate reversible transport via proton symport periplasm | H [periplasm] + Acetate [periplasm] <=> H [cytoplasm] + Acetate [cytoplasm] | several | - | - | -
ACt4pp: NaAcetate symport periplasm | Acetate [periplasm] + Sodium [periplasm] => Sodium [cytoplasm] + Acetate [cytoplasm] | several | - | yjcG [STM4273] | -
ADEt2rpp: adenine transport via proton symport reversible  periplasm | Adenine [periplasm] + H [periplasm] <=> H [cytoplasm] + Adenine [cytoplasm] | several | - | yicE [STM3747] | -
ADNt2pp: adenosine transport in via proton symport periplasm | Adenosine [periplasm] + H [periplasm] => H [cytoplasm] + Adenosine [cytoplasm] | several | - | nupG [STM3113] or nupC [STM2409] | -
ADNt2rpp: adenosine transport in via proton symport reversible periplasm | H [periplasm] + Adenosine [periplasm] <=> H [cytoplasm] + Adenosine [cytoplasm] | several | - | xapB [STM2421] | -
ADOCBLabcpp: Adenosylcobalamin transport via ABC system periplasm | Adenosylcobalamin [periplasm] + H2O [cytoplasm] + ATP [cytoplasm] => H [cytoplasm] + Adenosylcobalamin [cytoplasm] + ADP [cytoplasm] + Phosphate [cytoplasm] | several | - | btuC [STM1340] and btuD [STM1342] and btuF [STM0206] | -
AKGt2rpp: 2 oxoglutarate reversible transport via symport periplasm | H [periplasm] + 2-Oxoglutarate [periplasm] <=> H [cytoplasm] + 2-Oxoglutarate [cytoplasm] | several | - | kgtP [STM2654] | -
ALAALAabcpp: D alanyl D alanine DalaDala transport via ABC system periplasm | ATP [cytoplasm] + H2O [cytoplasm] + D-Alanyl-D-alanine [periplasm] => H [cytoplasm] + D-Alanyl-D-alanine [cytoplasm] + Phosphate [cytoplasm] + ADP [cytoplasm] | several | - | dppA [STM3630] and dppB [STM3629] and dppC [STM3628] and dppD [STM3627] and dppF [STM3626] | -
ALAabcpp: L alanine transport via ABC system periplasm | L-Alanine [periplasm] + ATP [cytoplasm] + H2O [cytoplasm] => L-Alanine [cytoplasm] + ADP [cytoplasm] + Phosphate [cytoplasm] + H [cytoplasm] | several | - | livF [STM3560] and livG [STM3561] and livH [STM3563] and livJ [STM3567] and livM [STM3562] | -
ALAt2pp: L alanine transport in via proton symport periplasm | L-Alanine [periplasm] + H [periplasm] => H [cytoplasm] + L-Alanine [cytoplasm] | several | - | cycA [STM4398] | -
ALAt4pp: L alanine transport in via sodium symport periplasm | L-Alanine [periplasm] + Sodium [periplasm] => Sodium [cytoplasm] + L-Alanine [cytoplasm] | several | - | yaaJ [STM0006] | -
ALLTNt2rpp: allantoin transport in via proton symport periplasm | Allantoin [periplasm] + H [periplasm] <=> Allantoin [cytoplasm] + H [cytoplasm] | several | - | allP [STM0522] | -
ARBTNabcpp: aerobactin transport via ABC system periplasm | Aerobactin [periplasm] + H2O [cytoplasm] + ATP [cytoplasm] => H [cytoplasm] + ADP [cytoplasm] + Phosphate [cytoplasm] + Aerobactin [cytoplasm] | several | - | fhuB [STM0194] and fhuC [STM0192] and fhuD [STM0193] | -
ASNabcpp: L asparagine transport via ABC system periplasm | ATP [cytoplasm] + L-Asparagine [periplasm] + H2O [cytoplasm] => H [cytoplasm] + L-Asparagine [cytoplasm] + Phosphate [cytoplasm] + ADP [cytoplasm] | several | - | - | -
ASNt2rpp: L asparagine reversible transport via proton symport periplasm | H [periplasm] + L-Asparagine [periplasm] <=> H [cytoplasm] + L-Asparagine [cytoplasm] | several | - | ansP [STM1584] | -
ASPabcpp: L aspartate transport via ABC system periplasm | ATP [cytoplasm] + H2O [cytoplasm] + L-Aspartate [periplasm] => H [cytoplasm] + Phosphate [cytoplasm] + L-Aspartate [cytoplasm] + ADP [cytoplasm] | several | 3.6.3.21 | gltI [STM0665] and gltJ [STM0664] and gltK [STM0663] and gltL [STM0662] | -
ASPt2_2pp: Aspartate transport via proton symport 2 H  periplasm | L-Aspartate [periplasm] + 2 H [periplasm] => L-Aspartate [cytoplasm] + 2 H [cytoplasm] | several | - | dctA [STM3614] | -
ASPt2pp: L aspartate transport in via proton symport periplasm | L-Aspartate [periplasm] + H [periplasm] => L-Aspartate [cytoplasm] + H [cytoplasm] | several | - | gltP [STM4283] | -
BALAt2pp: beta alanine transport in via proton symport periplasm | beta-Alanine [periplasm] + H [periplasm] => H [cytoplasm] + beta-Alanine [cytoplasm] | several | - | cycA [STM4398] | -
CBIuabcpp: Cobinamide transport via ABC system uptake periplasm | ATP [cytoplasm] + H2O [cytoplasm] + Cobinamide [periplasm] => H [cytoplasm] + Phosphate [cytoplasm] + ADP [cytoplasm] + Cobinamide [cytoplasm] | several | 3.6.3.33 | btuC [STM1340] and btuD [STM1342] and btuF [STM0206] | -
CBL1abcpp: Cob 1 alamin transport via ABC system periplasm | Cob-I-alamin [periplasm] + ATP [cytoplasm] + H2O [cytoplasm] => H [cytoplasm] + Phosphate [cytoplasm] + ADP [cytoplasm] + Cob-I-alamin [cytoplasm] | several | 3.6.3.33 | btuC [STM1340] and btuD [STM1342] and btuF [STM0206] | -
CGLYabcpp: L Cysteinylglycine Cys Gly transport via ABC system periplasm | Cys-Gly [periplasm] + ATP [cytoplasm] + H2O [cytoplasm] => Cys-Gly [cytoplasm] + ADP [cytoplasm] + Phosphate [cytoplasm] + H [cytoplasm] | several | - | dppA [STM3630] and dppB [STM3629] and dppC [STM3628] and dppD [STM3627] and dppF [STM3626] | -
CHLabcpp: choline transport via ABC system periplasm | ATP [cytoplasm] + H2O [cytoplasm] + Choline [periplasm] => H [cytoplasm] + Choline [cytoplasm] + Phosphate [cytoplasm] + ADP [cytoplasm] | several | - | yehW [STM2162] and yehX [STM2163] and yehY [STM2164] and yehZ [STM2165] | -
CO2tpp: CO2 transporter via diffusion periplasm | CO2 [periplasm] <=> CO2 [cytoplasm] | several | - | none (spontaneous) | -
CPGNabcpp: coprogen transport via ABC system periplasm | ATP [cytoplasm] + H2O [cytoplasm] + coprogen [periplasm] => H [cytoplasm] + Phosphate [cytoplasm] + coprogen [cytoplasm] + ADP [cytoplasm] | several | - | fhuB [STM0194] and fhuC [STM0192] and fhuD [STM0193] | -
CRNabcpp: L carnitine transport via ABC system periplasm | L-Carnitine [periplasm] + ATP [cytoplasm] + H2O [cytoplasm] => H [cytoplasm] + ADP [cytoplasm] + Phosphate [cytoplasm] + L-Carnitine [cytoplasm] | several | - | proV [STM2809] and proW [STM2810] and proX [STM2811] | -
CRNt2rpp: L carnitine outward transport H antiport | L-Carnitine [periplasm] + H [periplasm] <=> H [cytoplasm] + L-Carnitine [cytoplasm] | several | - | proP [STM4290] | -
CRNt7pp: Carnitinebutyrobetaine antiporter periplasm | gamma-butyrobetaine [cytoplasm] + L-Carnitine [periplasm] => L-Carnitine [cytoplasm] + gamma-butyrobetaine [periplasm] | several | - | caiT [STM0074] | -
CTBTabcpp: crotonobetaine transport via ABC system periplasm | crotonobetaine [periplasm] + H2O [cytoplasm] + ATP [cytoplasm] => H [cytoplasm] + ADP [cytoplasm] + Phosphate [cytoplasm] + crotonobetaine [cytoplasm] | several | - | proV [STM2809] and proW [STM2810] and proX [STM2811] | -
CTBTt2rpp: cronobetaine outward transport H antiport | crotonobetaine [periplasm] + H [periplasm] <=> H [cytoplasm] + crotonobetaine [cytoplasm] | several | - | proP [STM4290] | -
CYSIabcpp: L cystine uptake via ABC system periplasm | ATP [cytoplasm] + L-Cystine [periplasm] + H2O [cytoplasm] => H [cytoplasm] + Phosphate [cytoplasm] + ADP [cytoplasm] + L-Cystine [cytoplasm] | several | 3.6.3.21 | - | -
CYTDt2pp: cytidine transport in via proton symport periplasm | Cytidine [periplasm] + H [periplasm] => Cytidine [cytoplasm] + H [cytoplasm] | several | - | nupG [STM3113] or nupC [STM2409] | -
CYTDt2rpp: cytidine transport in via proton symport reversible periplasm | Cytidine [periplasm] + H [periplasm] <=> Cytidine [cytoplasm] + H [cytoplasm] | several | - | xapB [STM2421] | -
DADNt2pp: deoxyadenosine transport in via proton symport periplasm | Deoxyadenosine [periplasm] + H [periplasm] => H [cytoplasm] + Deoxyadenosine [cytoplasm] | several | - | nupC [STM2409] or nupG [STM3113] | -
DALAt2pp: D alanine transport in via proton symport periplasm | H [periplasm] + D-Alanine [periplasm] => H [cytoplasm] + D-Alanine [cytoplasm] | several | - | cycA [STM4398] | -
DAPabcpp: M diaminopimelic acid ABC transport periplasm | ATP [cytoplasm] + meso-2-6-Diaminoheptanedioate [periplasm] + H2O [cytoplasm] => H [cytoplasm] + meso-2-6-Diaminoheptanedioate [cytoplasm] + Phosphate [cytoplasm] + ADP [cytoplasm] | several | - | fliY [STM1954] | -
DCYTt2pp: deoxycytidine transport in via proton symport periplasm | Deoxycytidine [periplasm] + H [periplasm] => H [cytoplasm] + Deoxycytidine [cytoplasm] | several | - | nupG [STM3113] or nupC [STM2409] | -
DGSNt2pp: deoxyguanosine transport in via proton symport periplasm | H [periplasm] + Deoxyguanosine [periplasm] => Deoxyguanosine [cytoplasm] + H [cytoplasm] | several | - | nupG [STM3113] | -
DHAtpp: Dihydroxyacetone transport via facilitated diffusion periplasm | Dihydroxyacetone [periplasm] <=> Dihydroxyacetone [cytoplasm] | several | - | - | -
DINSt2pp: deoxyinosine transport in via proton symport periplasm | Deoxyinosine [periplasm] + H [periplasm] => H [cytoplasm] + Deoxyinosine [cytoplasm] | several | - | nupG [STM3113] | -
DSERt2pp: D serine transport in via proton symport periplasm | D-Serine [periplasm] + H [periplasm] => D-Serine [cytoplasm] + H [cytoplasm] | several | - | cycA [STM4398] | -
DURIt2pp: deoxyuridine transport in via proton symport periplasm | Deoxyuridine [periplasm] + H [periplasm] => H [cytoplasm] + Deoxyuridine [cytoplasm] | several | - | nupC [STM2409] or nupG [STM3113] | -
D_LACt2pp: D lactate transport via proton symport periplasm | H [periplasm] + D-Lactate [periplasm] <=> D-Lactate [cytoplasm] + H [cytoplasm] | several | - | lldP [STM3692] | -
ETHAt2pp: ethanolamine transport in via proton symport | Ethanolamine [periplasm] + H [periplasm] => H [cytoplasm] + Ethanolamine [cytoplasm] | several | - | eutH [STM2460] | -
ETOHt2rpp: ethanol reversible transport via proton symport periplasm | Ethanol [periplasm] + H [periplasm] <=> H [cytoplasm] + Ethanol [cytoplasm] | several | - | - | -
F6Pt6_2pp: Fructose 6 phosphate transport via phosphate antiport periplasm | D-Fructose-6-phosphate [periplasm] + 2 Phosphate [cytoplasm] => 2 Phosphate [periplasm] + D-Fructose-6-phosphate [cytoplasm] | several | - | uhpT [STM3787] | -
FALDtpp: formaldehyde transport via diffusion periplasm | Formaldehyde [periplasm] <=> Formaldehyde [cytoplasm] | several | - | none (spontaneous) | -
FEENTERtpp: enterochelin transport secretion | Enterochelin [cytoplasm] + H [periplasm] => H [cytoplasm] + Enterochelin [periplasm] | several | - | ybdA [STM0593] | -
FUCtpp: L fucose transport via proton symport periplasm | H [periplasm] + L-Fucose [periplasm] <=> H [cytoplasm] + L-Fucose [cytoplasm] | several | - | fucP [STM2975] | -
FUMt2_2pp: Fumarate transport via proton symport 2 H  periplasm | Fumarate [periplasm] + 2 H [periplasm] => Fumarate [cytoplasm] + 2 H [cytoplasm] | several | - | dctA [STM3614] | -
SUCFUMtpp: succinatefumarate antiporter periplasm | Fumarate [periplasm] + Succinate [cytoplasm] <=> Fumarate [cytoplasm] + Succinate [periplasm] | several | - | dcuB [STM4301] or dcuC [STM0627] or dcuA [STM4325] or STM3599 | -
SUCCt2_2pp: succinate transport via proton symport 2 H  periplasm | Succinate [periplasm] + 2 H [periplasm] => Succinate [cytoplasm] + 2 H [cytoplasm] | several | - | dctA [STM3614] | -
CITt7pp: Citrate transport via succinate antiport periplasm | Citrate [periplasm] + Succinate [cytoplasm] => Citrate [cytoplasm] + Succinate [periplasm] | several | - | citT [STM0618] | -
SUCCt2_3pp: Succintate transport via proton symport 3 H  periplasm | Succinate [periplasm] + 3 H [periplasm] => 3 H [cytoplasm] + Succinate [cytoplasm] | several | - | dcuB [STM4301] or dcuA [STM4325] or STM3599 | -
SUCCt3pp: succinate transport out via proton antiport periplasm | H [periplasm] + Succinate [cytoplasm] => Succinate [periplasm] + H [cytoplasm] | several | - | - | -
G3PCabcpp: sn glycerol 3 phosphocholine transport via ABC system periplasm | ATP [cytoplasm] + sn-Glycero-3-phosphocholine [periplasm] + H2O [cytoplasm] => sn-Glycero-3-phosphocholine [cytoplasm] + Phosphate [cytoplasm] + ADP [cytoplasm] + H [cytoplasm] | several | - | ugpA [STM3556] and ugpB [STM3557] and ugpC [STM3554] and ugpE [STM3555] | -
G3PEabcpp: sn glycerol 3 phosphoethanolamine transport via ABC system periplasm | ATP [cytoplasm] + H2O [cytoplasm] + sn-Glycero-3-phosphoethanolamine [periplasm] => H [cytoplasm] + sn-Glycero-3-phosphoethanolamine [cytoplasm] + ADP [cytoplasm] + Phosphate [cytoplasm] | several | - | ugpA [STM3556] and ugpB [STM3557] and ugpC [STM3554] and ugpE [STM3555] | -
G3PGabcpp: sn glycerol 3 phosphoglycerol transport via ABC system periplasm | Glycerophosphoglycerol [periplasm] + ATP [cytoplasm] + H2O [cytoplasm] => H [cytoplasm] + Phosphate [cytoplasm] + ADP [cytoplasm] + Glycerophosphoglycerol [cytoplasm] | several | - | ugpA [STM3556] and ugpB [STM3557] and ugpC [STM3554] and ugpE [STM3555] | -
G3PIabcpp: sn glycerol 3 phosphoethanolamine transport via ABC system periplasm | ATP [cytoplasm] + H2O [cytoplasm] + sn-Glycero-3-phospho-1-inositol [periplasm] => H [cytoplasm] + Phosphate [cytoplasm] + ADP [cytoplasm] + sn-Glycero-3-phospho-1-inositol [cytoplasm] | several | - | ugpA [STM3556] and ugpB [STM3557] and ugpC [STM3554] and ugpE [STM3555] | -
G3PSabcpp: sn glycerol 3 phosphoserine transport via ABC system periplasm | ATP [cytoplasm] + Glycerophosphoserine [periplasm] + H2O [cytoplasm] => H [cytoplasm] + Phosphate [cytoplasm] + ADP [cytoplasm] + Glycerophosphoserine [cytoplasm] | several | - | ugpA [STM3556] and ugpB [STM3557] and ugpC [STM3554] and ugpE [STM3555] | -
G6Pt6_2pp: Glucose 6 phosphate transport via phosphate antiport periplasm | D-Glucose-6-phosphate [periplasm] + 2 Phosphate [cytoplasm] => 2 Phosphate [periplasm] + D-Glucose-6-phosphate [cytoplasm] | several | - | uhpT [STM3787] | -
GALCTNt2pp: D galactonate transport via proton symport periplasm | H [periplasm] + D-Galactonate [periplasm] => H [cytoplasm] + D-Galactonate [cytoplasm] | several | - | dgoT [STM3827] | -
GALCTt2rpp: D galactarte transport via proton symport reversible periplasm | H [periplasm] + D-Galactarate [periplasm] <=> H [cytoplasm] + D-Galactarate [cytoplasm] | several | - | gudT [STM2962] | -
GALURt2rpp: D galacturonate transport via proton symport reversible periplasm | D-Galacturonate [periplasm] + H [periplasm] <=> H [cytoplasm] + D-Galacturonate [cytoplasm] | several | - | STM3134 | -
GALabcpp: D galactose transport via ABC system periplasm | D-Galactose [periplasm] + ATP [cytoplasm] + H2O [cytoplasm] => H [cytoplasm] + Phosphate [cytoplasm] + D-Galactose [cytoplasm] + ADP [cytoplasm] | several | 3.6.3.17 | mglA [STM2189] and mglB [STM2190] and mglC [STM2188] | -
GALt2pp: D galactose transport in via proton symport periplasm | D-Galactose [periplasm] + H [periplasm] => H [cytoplasm] + D-Galactose [cytoplasm] | several | - | galP [STM3091] | -
GAM6Pt6_2pp: D Glucosamine 6 phosphate transport via phosphate antiport periplasm | 2 Phosphate [cytoplasm] + D-Glucosamine-6-phosphate [periplasm] => D-Glucosamine-6-phosphate [cytoplasm] + 2 Phosphate [periplasm] | several | - | uhpT [STM3787] | -
GLCNt2rpp: D gluconate transport via proton symport reversible periplasm | H [periplasm] + D-Gluconate [periplasm] <=> H [cytoplasm] + D-Gluconate [cytoplasm] | several | - | gntT [STM3512] or idnT [STM4482] or gntU [STM3541] | -
GLCRt2rpp: D glucarate transport via proton symport reversible periplasm | D-Glucarate [periplasm] + H [periplasm] <=> H [cytoplasm] + D-Glucarate [cytoplasm] | several | - | gudT [STM2962] | -
GLCURt2rpp: D glucuronate transport via proton symport reversible periplasm | D-Glucuronate [periplasm] + H [periplasm] <=> H [cytoplasm] + D-Glucuronate [cytoplasm] | several | - | STM3134 or kdgT [STM0161] | -
GLCabcpp: D glucose transport via ABC system periplasm | D-Glucose [periplasm] + ATP [cytoplasm] + H2O [cytoplasm] => Phosphate [cytoplasm] + ADP [cytoplasm] + D-Glucose [cytoplasm] + H [cytoplasm] | several | 3.6.3.17 | mglA [STM2189] and mglB [STM2190] and mglC [STM2188] | -
GLCt2pp: D glucose transport in via proton symport periplasm | D-Glucose [periplasm] + H [periplasm] => D-Glucose [cytoplasm] + H [cytoplasm] | several | - | galP [STM3091] | -
GLNabcpp: L glutamine transport via ABC system periplasm | L-Glutamine [periplasm] + H2O [cytoplasm] + ATP [cytoplasm] => L-Glutamine [cytoplasm] + ADP [cytoplasm] + Phosphate [cytoplasm] + H [cytoplasm] | several | 3.6.3.21 | glnH [STM0830] and glnP [STM0829] and glnQ [STM0828] | -
GLUabcpp: L glutamate transport via ABC system periplasm | ATP [cytoplasm] + L-Glutamate [periplasm] + H2O [cytoplasm] => H [cytoplasm] + L-Glutamate [cytoplasm] + ADP [cytoplasm] + Phosphate [cytoplasm] | several | 3.6.3.21 | gltI [STM0665] and gltJ [STM0664] and gltK [STM0663] and gltL [STM0662] | -
GLUt2rpp: L glutamate transport via proton symport reversible periplasm | L-Glutamate [periplasm] + H [periplasm] <=> L-Glutamate [cytoplasm] + H [cytoplasm] | several | - | gltP [STM4283] | -
GLUt4pp: Naglutamate symport periplasm | L-Glutamate [periplasm] + Sodium [periplasm] => L-Glutamate [cytoplasm] + Sodium [cytoplasm] | several | - | gltS [STM3746] | -
GLYALDtpp: Glyceraldehyde facilitated diffusion periplasm | D-Glyceraldehyde [periplasm] <=> D-Glyceraldehyde [cytoplasm] | several | - | glpF [STM4087] | -
GLYBabcpp: Glycine betaine transport via ABC system periplasm | Glycine-betaine [periplasm] + ATP [cytoplasm] + H2O [cytoplasm] => H [cytoplasm] + ADP [cytoplasm] + Phosphate [cytoplasm] + Glycine-betaine [cytoplasm] | several | - | yehW [STM2162] and yehX [STM2163] and yehY [STM2164] and yehZ [STM2165] | -
GLYC3Pabcpp: sn Glycerol 3 phosphate transport via ABC system periplasm | ATP [cytoplasm] + H2O [cytoplasm] + Glycerol-3-phosphate [periplasm] => H [cytoplasm] + Glycerol-3-phosphate [cytoplasm] + ADP [cytoplasm] + Phosphate [cytoplasm] | several | 3.6.3.20 | ugpA [STM3556] and ugpB [STM3557] and ugpC [STM3554] and ugpE [STM3555] | -
GLYC3Pt6pp: Glycerol 3 phosphate phosphate antiporter periplasm | Phosphate [cytoplasm] + Glycerol-3-phosphate [periplasm] => Glycerol-3-phosphate [cytoplasm] + Phosphate [periplasm] | several | - | glpT [STM2283] | -
GLYCAt2rpp: D glycerate transport via proton symport reversible periplasm | R-Glycerate [periplasm] + H [periplasm] <=> H [cytoplasm] + R-Glycerate [cytoplasm] | several | - | gudT [STM2962] | -
GLYCLTt2rpp: glycolate transport via proton symport reversible periplasm | Glycolate [periplasm] + H [periplasm] <=> Glycolate [cytoplasm] + H [cytoplasm] | several | - | lldP [STM3692] | -
GLYCLTt4pp: glycolate transport via sodium symport periplasm | Glycolate [periplasm] + Sodium [periplasm] => Sodium [cytoplasm] + Glycolate [cytoplasm] | several | - | yjcG [STM4273] | -
GLYCtpp: glycerol transport via channel periplasm | Glycerol [cytoplasm] <=> Glycerol [periplasm] | several | - | glpF [STM4087] (can also be spontaneous) | -
GLYt2pp: glycine transport in via proton symport periplasm | H [periplasm] + Glycine [periplasm] => H [cytoplasm] + Glycine [cytoplasm] | several | - | cycA [STM4398] | -
GSNt2pp: guanosine transport in via proton symport periplasm | Guanosine [periplasm] + H [periplasm] => Guanosine [cytoplasm] + H [cytoplasm] | several | - | nupG [STM3113] | -
GUAt2pp: guanine transport in via proton symport periplasm | Guanine [periplasm] + H [periplasm] => Guanine [cytoplasm] + H [cytoplasm] | several | - | yicE [STM3747] | -
GUAtpp: Guanine transport via diffusion periplasm | Guanine [periplasm] <=> Guanine [cytoplasm] | several | - | - | -
H2Otpp: H2O transport via diffusion periplasm | H2O [periplasm] <=> H2O [cytoplasm] | several | - | none (spontaneous) | -
H2St1pp: h2s transport periplasm | Hydrogen-sulfide [cytoplasm] => Hydrogen-sulfide [periplasm] | several | - | none (spontaneous) | -
H2tpp: hydrogen transport diffusion periplasm | H2 [periplasm] <=> H2 [cytoplasm] | several | - | none (spontaneous) | -
HISabcpp: L histidine transport via ABC system periplasm | ATP [cytoplasm] + L-Histidine [periplasm] + H2O [cytoplasm] => H [cytoplasm] + ADP [cytoplasm] + Phosphate [cytoplasm] + L-Histidine [cytoplasm] | several | 3.6.3.21 | hisJ [STM2354] and hisM [STM2352] and hisP [STM2351] and hisQ [STM2353] | -
HISt2rpp: L histidine reversible transport via proton symport periplasm | L-Histidine [periplasm] + H [periplasm] <=> L-Histidine [cytoplasm] + H [cytoplasm] | several | - | aroP [STM0150] | -
HOMt2pp: L homoserineserine efflux via proton symport | H [periplasm] + L-Homoserine [cytoplasm] => H [cytoplasm] + L-Homoserine [periplasm] | several | - | ybiF [STM0832] or rthB [STM3960] | -
HYXNtpp: Hypoxanthine transport periplasm | Hypoxanthine [periplasm] <=> Hypoxanthine [cytoplasm] | several | - | - | -
IDONt2rpp: L idonate transport via proton symport reversible periplasm | L-Idonate [periplasm] + H [periplasm] <=> H [cytoplasm] + L-Idonate [cytoplasm] | several | 3.6.3 | idnT [STM4482] | -
ILEabcpp: L isoleucine transport via ABC system periplasm | L-Isoleucine [periplasm] + H2O [cytoplasm] + ATP [cytoplasm] => H [cytoplasm] + ADP [cytoplasm] + Phosphate [cytoplasm] + L-Isoleucine [cytoplasm] | several | - | livF [STM3560] and livG [STM3561] and livH [STM3563] and livJ [STM3567] and livM [STM3562] | -
ILEt2rpp: L isoleucine reversible transport via proton symport periplasm | L-Isoleucine [periplasm] + H [periplasm] <=> H [cytoplasm] + L-Isoleucine [cytoplasm] | several | - | brnQ [STM0399] | -
INSt2pp: inosine transport in via proton symport periplasm | H [periplasm] + Inosine [periplasm] => H [cytoplasm] + Inosine [cytoplasm] | several | - | nupG [STM3113] | -
INSt2rpp: inosine transport in via proton symport reversible periplasm | Inosine [periplasm] + H [periplasm] <=> H [cytoplasm] + Inosine [cytoplasm] | several | - | xapB [STM2421] | -
K2L4Aabcpp: KDO 2 lipid IV A transport via ABC system periplasm | ATP [cytoplasm] + KDO-2-lipid-IV-A [cytoplasm] + H2O [cytoplasm] => H [cytoplasm] + Phosphate [cytoplasm] + ADP [cytoplasm] + KDO-2-lipid-IV-A [periplasm] | several | - | msbA [STM0984] | -
LEUabcpp: L leucine transport via ABC system periplasm | ATP [cytoplasm] + H2O [cytoplasm] + L-Leucine [periplasm] => H [cytoplasm] + L-Leucine [cytoplasm] + Phosphate [cytoplasm] + ADP [cytoplasm] | several | - | (livF [STM3560] and livG [STM3561] and livH [STM3563] and livJ [STM3567] and livM [STM3562]) or (livF [STM3560] and livG [STM3561] and livH [STM3563] and livK [STM3564] and livM [STM3562]) | -
LEUt2rpp: L leucine reversible transport via proton symport periplasm | L-Leucine [periplasm] + H [periplasm] <=> H [cytoplasm] + L-Leucine [cytoplasm] | several | - | brnQ [STM0399] | -
LYXt2pp: L Lyxose transport via proton symport periplasm | H [periplasm] + L-Lyxose [periplasm] => L-Lyxose [cytoplasm] + H [cytoplasm] | several | - | rhaT [STM4050] | -
L_LACt2rpp: L lactate reversible transport via proton symport periplasm | L-Lactate [periplasm] + H [periplasm] <=> H [cytoplasm] + L-Lactate [cytoplasm] | several | - | lldP [STM3692] | -
MALDt2_2pp: D Malate transport via proton symport 2 H  periplasm | D-Malate [periplasm] + 2 H [periplasm] => 2 H [cytoplasm] + D-Malate [cytoplasm] | several | - | dctA [STM3614] | -
MALTHXabcpp: maltohexaose transport via ABC system periplasm | Maltohexaose [periplasm] + ATP [cytoplasm] + H2O [cytoplasm] => H [cytoplasm] + Phosphate [cytoplasm] + Maltohexaose [cytoplasm] + ADP [cytoplasm] | several | - | malE [STM4229] and malF [STM4228] and malG [STM4227] and malK [STM4230] | -
MALTPTabcpp: maltopentaose transport via ABC system periplasm | ATP [cytoplasm] + H2O [cytoplasm] + Maltopentaose [periplasm] => H [cytoplasm] + Phosphate [cytoplasm] + Maltopentaose [cytoplasm] + ADP [cytoplasm] | several | - | malE [STM4229] and malF [STM4228] and malG [STM4227] and malK [STM4230] | -
MALTTRabcpp: Maltotriose transport via ABC system periplasm | Maltotriose [periplasm] + ATP [cytoplasm] + H2O [cytoplasm] => H [cytoplasm] + ADP [cytoplasm] + Phosphate [cytoplasm] + Maltotriose [cytoplasm] | several | 3.6.3 | malE [STM4229] and malF [STM4228] and malG [STM4227] and malK [STM4230] | -
MALTTTRabcpp: maltotetraose transport via ABC system periplasm | Maltotetraose [periplasm] + ATP [cytoplasm] + H2O [cytoplasm] => H [cytoplasm] + ADP [cytoplasm] + Phosphate [cytoplasm] + Maltotetraose [cytoplasm] | several | 3.6.3 | malE [STM4229] and malF [STM4228] and malG [STM4227] and malK [STM4230] | -
MALTabcpp: maltose transport via ABC system periplasm | Maltose [periplasm] + ATP [cytoplasm] + H2O [cytoplasm] => Phosphate [cytoplasm] + ADP [cytoplasm] + H [cytoplasm] + Maltose [cytoplasm] | several | 3.6.3.19 | malE [STM4229] and malF [STM4228] and malG [STM4227] and malK [STM4230] | -
MALt2_2pp: Malate transport via proton symport 2 H  periplasm | L-Malate [periplasm] + 2 H [periplasm] => L-Malate [cytoplasm] + 2 H [cytoplasm] | several | - | dctA [STM3614] | -
MAN6Pt6_2pp: Mannose 6 phosphate transport via phosphate antiport periplasm | 2 Phosphate [cytoplasm] + D-Mannose-6-phosphate [periplasm] => D-Mannose-6-phosphate [cytoplasm] + 2 Phosphate [periplasm] | several | - | uhpT [STM3787] | -
METDabcpp: D methionine transport via ABC system periplasm | D-Methionine [periplasm] + ATP [cytoplasm] + H2O [cytoplasm] => H [cytoplasm] + ADP [cytoplasm] + Phosphate [cytoplasm] + D-Methionine [cytoplasm] | several | - | yaeE [STM0246] and abc [STM0247] and yaeC [STM0245] | -
METSOX1abcpp: L methionine S oxide transport via ABC system periplasm | ATP [cytoplasm] + H2O [cytoplasm] + L-Methionine-Sulfoxide [periplasm] => H [cytoplasm] + ADP [cytoplasm] + Phosphate [cytoplasm] + L-Methionine-Sulfoxide [cytoplasm] | several | - | - | -
METSOX2abcpp: L methionine R oxide transport via ABC system periplasm | ATP [cytoplasm] + L-methionine-R-sulfoxide [periplasm] + H2O [cytoplasm] => H [cytoplasm] + ADP [cytoplasm] + L-methionine-R-sulfoxide [cytoplasm] + Phosphate [cytoplasm] | several | - | - | -
METabcpp: L methionine transport via ABC system periplasm | H2O [cytoplasm] + L-Methionine [periplasm] + ATP [cytoplasm] => L-Methionine [cytoplasm] + H [cytoplasm] + Phosphate [cytoplasm] + ADP [cytoplasm] | several | - | yaeE [STM0246] and abc [STM0247] and yaeC [STM0245] | -